One subsystem of 2015_04_02_model (marichards/methanococcus), a genome-scale metabolic model of an organism or community that the file does not name: 4 reactions and 4 genes.
The model file names no subsystems; reactions are grouped by the subsystem or pathway that their identifiers have in BiGG, VMH, KEGG or MetaCyc, so a group may be only a fragment of its pathway.

reaction | equation | compartment | EC | gene rule | PMID
ATP:pyruvate,water phosphotransferase | H2O + ATP + Pyruvate => H + Phosphate + Phosphoenolpyruvate + AMP | cytosol | 2.7.9.2 | mmp1094 | -
Acetyl-CoA:formate C-acetyltransferase | CoA + Pyruvate => Acetyl-CoA + Formate | cytosol | 2.3.1.54 | mmp0580 | -
(S)-Malate:NADP+ oxidoreductase | H + NADPH + Oxaloacetate => NADP + L-Malate | cytosol | 1.1.1.82 | mmp0645 | -
(S)-lactaldehyde:NAD+ oxidoreductase | H2O + NAD + L-Lactaldehyde <=> 2 H + NADH + L-Lactate | cytosol | 1.2.1.21, 1.2.1.22 | mmp1487 | -

Genes: mmp1094, mmp0580, mmp0645, mmp1487

Subsystem: Pyruvate metabolism